BIGb0393 (Mvgnu/glyclact): Oxidative Phosphorylation
Organism: an organism or community that the file does not name
42 reactions and 73 genes.
The model file names no subsystems; reactions are grouped by the subsystem or pathway that their identifiers have in BiGG, VMH, KEGG or MetaCyc, so a group may be only a fragment of its pathway.

1. ATP synthase (four protons for one ATP) (periplasm), EC 3.6.3.14
   ADP [cytosol] + 4 H+ [periplasm] + Phosphate [cytosol] <-> ATP [cytosol] + H2O [cytosol] + 3 H+ [cytosol]
   Genes: (MLEJPJDI_01970 and MLEJPJDI_01971 and MLEJPJDI_01972 and MLEJPJDI_01973 and MLEJPJDI_01974 and MLEJPJDI_01975 and MLEJPJDI_01976 and MLEJPJDI_01977) or (MLEJPJDI_01969 and MLEJPJDI_01970 and MLEJPJDI_01971 and MLEJPJDI_01972 and MLEJPJDI_01973 and MLEJPJDI_01974 and MLEJPJDI_01975 and MLEJPJDI_01976 and MLEJPJDI_01977)

2. Calcium transport via ABC system, EC 3.6.3.8
   ATP [cytosol] + Calcium [extracellular space] + H2O [cytosol] -> ADP [cytosol] + Calcium [cytosol] + H+ [cytosol] + Phosphate [cytosol]
   Genes: MLEJPJDI_04469

3. Cytochrome oxidase bd (ubiquinol-8: 2 protons) (periplasm)
   2 H+ [cytosol] + 0.5 O2 [cytosol] + Ubiquinol-8 [cytosol] -> H2O [cytosol] + 2 H+ [periplasm] + Ubiquinone-8 [cytosol]
   Genes: (MLEJPJDI_01217 and MLEJPJDI_01218) or (MLEJPJDI_03198 and MLEJPJDI_03199) or (MLEJPJDI_03198 and MLEJPJDI_03199 and MLEJPJDI_03200)

4. Cytochrome oxidase bo3 (ubiquinol-8: 4 protons) (periplasm)
   4 H+ [cytosol] + 0.5 O2 [cytosol] + Ubiquinol-8 [cytosol] -> H2O [cytosol] + 4 H+ [periplasm] + Ubiquinone-8 [cytosol]
   Genes: (MLEJPJDI_02986 and MLEJPJDI_02987) or (MLEJPJDI_02985 and MLEJPJDI_02986 and MLEJPJDI_02987 and MLEJPJDI_02988)

5. Cytochrome c oxidase aa3  2 protons1 electron    periplasm
   2 Ferrocytochrome c C42H53FeN8O6S2 [cytosol] + 2 H+ [cytosol] + 0.5 O2 [cytosol] -> 2 Ferricytochrome c C42H52FeN8O6S2 [cytosol] + H2O [cytosol] + 2 H+ [periplasm]

6. Formate dehydrogenase (quinone-8) (periplasm)
   Formate [periplasm] + 2 H+ [cytosol] + Ubiquinone-8 [cytosol] -> CO2 [periplasm] + H+ [periplasm] + Ubiquinol-8 [cytosol]
   Genes: MLEJPJDI_02072 or MLEJPJDI_02074 or (MLEJPJDI_02070 and MLEJPJDI_02071) or (MLEJPJDI_02070 and MLEJPJDI_02071 and MLEJPJDI_02072) or (MLEJPJDI_02070 and MLEJPJDI_02071 and MLEJPJDI_02074)

7. Formate dehydrogenase (quinone-8) (periplasm), EC 1.2.2.1
   Formate [periplasm] + 2 H+ [cytosol] + Ubiquinone-8 [cytosol] -> CO2 [cytosol] + H+ [periplasm] + Ubiquinol-8 [cytosol]
   Genes: MLEJPJDI_02070 and MLEJPJDI_02071 and MLEJPJDI_02072

8. Glycerol-3-phosphate dehydrogenase (ubiquinone-8)
   Glycerol 3-phosphate + Ubiquinone-8 -> Dihydroxyacetone phosphate + Ubiquinol-8  (cytosol)
   Genes: MLEJPJDI_01686 or MLEJPJDI_03972

9. Glucose dehydrogenase (ubiquinone-8 as acceptor) (periplasm)
   D-Glucose [periplasm] + H2O [periplasm] + Ubiquinone-8 [cytosol] -> D-Gluconate [periplasm] + H+ [periplasm] + Ubiquinol-8 [cytosol]
   Genes: MLEJPJDI_02371 or MLEJPJDI_03354 or MLEJPJDI_03899

10. D-lactate dehydrogenase
   D-Lactate + Ubiquinone-8 -> Pyruvate + Ubiquinol-8  (cytosol)
   Genes: MLEJPJDI_03272

11. Pyruvate oxidase
   H2O + Pyruvate + Ubiquinone-8 -> Acetate + CO2 + Ubiquinol-8  (cytosol)
   Genes: MLEJPJDI_03381

12. L-Lactate dehydrogenase (ubiquinone), EC 1.1.2.3
   L-Lactate + Ubiquinone-8 -> Pyruvate + Ubiquinol-8  (cytosol)
   Genes: MLEJPJDI_02909 or MLEJPJDI_04223

13. NADH dehydrogenase (ubiquinone-8 & 3 protons) (periplasm), EC 1.6.5.3
   4 H+ [cytosol] + NADH [cytosol] + Ubiquinone-8 [cytosol] -> 3 H+ [periplasm] + NAD+ [cytosol] + Ubiquinol-8 [cytosol]
   Genes: (MLEJPJDI_00641 and MLEJPJDI_00642 and MLEJPJDI_00643 and MLEJPJDI_00644 and MLEJPJDI_00645 and MLEJPJDI_00646 and MLEJPJDI_00648 and MLEJPJDI_00649 and MLEJPJDI_00650 and MLEJPJDI_00651 and MLEJPJDI_00652) or (MLEJPJDI_00640 and MLEJPJDI_00641 and MLEJPJDI_00642 and MLEJPJDI_00643 and MLEJPJDI_00644 and MLEJPJDI_00645 and MLEJPJDI_00646 and MLEJPJDI_00647 and MLEJPJDI_00648 and MLEJPJDI_00649 and MLEJPJDI_00650 and MLEJPJDI_00651) or (MLEJPJDI_00641 and MLEJPJDI_00642 and MLEJPJDI_00643 and MLEJPJDI_00644 and MLEJPJDI_00645 and MLEJPJDI_00646 and MLEJPJDI_00647 and MLEJPJDI_00648 and MLEJPJDI_00649 and MLEJPJDI_00650 and MLEJPJDI_00651 and MLEJPJDI_00652) or (MLEJPJDI_00640 and MLEJPJDI_00641 and MLEJPJDI_00642 and MLEJPJDI_00643 and MLEJPJDI_00644 and MLEJPJDI_00645 and MLEJPJDI_00646 and MLEJPJDI_00647 and MLEJPJDI_00648 and MLEJPJDI_00649 and MLEJPJDI_00650 and MLEJPJDI_00651 and MLEJPJDI_00652)

14. NADH dehydrogenase (ubiquinone-8 )
   H+ + NADH + Ubiquinone-8 -> NAD+ + Ubiquinol-8  (cytosol)
   Genes: MLEJPJDI_01625 or MLEJPJDI_02594 or MLEJPJDI_03467 or MLEJPJDI_03584

15. NADPH Quinone Reductase (Ubiquinone-8)
   H+ + NADPH + Ubiquinone-8 -> NADP+ + Ubiquinol-8  (cytosol)
   Genes: MLEJPJDI_01363 or MLEJPJDI_02310 or MLEJPJDI_02594

16. NAD transhydrogenase, EC 1.6.1.1, 1.6.1.2, 1.6.1.3
   NAD+ + NADPH -> NADH + NADP+  (cytosol)
   Genes: MLEJPJDI_01824 or (MLEJPJDI_04042 and MLEJPJDI_04043)

17. Polyphosphate kinase
   ATP + Phosphate -> ADP + Diphosphate  (cytosol)
   Genes: MLEJPJDI_00832 or MLEJPJDI_03260

18. Polyphosphate kinase
   ATP + Diphosphate -> ADP + Inorganic triphosphate  (cytosol)
   Genes: MLEJPJDI_00832 or MLEJPJDI_03260

19. Quinol monooxygenase (Ubiquinol-8)
   2 O2 + Ubiquinol-8 -> 2 H+ + 2 Superoxide anion + Ubiquinone-8  (cytosol)
   Genes: MLEJPJDI_01364

20. Succinate dehydrogenase (irreversible)
   Ubiquinone-8 + Succinate -> Fumarate + Ubiquinol-8  (cytosol)
   Genes: (MLEJPJDI_03191 and MLEJPJDI_03192 and MLEJPJDI_03193) or (MLEJPJDI_03190 and MLEJPJDI_03191 and MLEJPJDI_03192 and MLEJPJDI_03193)

21. NAD(P) transhydrogenase (periplasm), EC 1.6.1.1
   2 H+ [periplasm] + NADH [cytosol] + NADP+ [cytosol] -> 2 H+ [cytosol] + NAD+ [cytosol] + NADPH [cytosol]
   Genes: MLEJPJDI_04042 and MLEJPJDI_04043

22. Thioredoxin reductase (NADPH), EC 1.6.4.5, 1.8.1.9
   H+ + NADPH + Oxidized thioredoxin -> NADP+ + Reduced thioredoxin  (cytosol)
   Genes: MLEJPJDI_00950 or MLEJPJDI_03053 or MLEJPJDI_03867 or (MLEJPJDI_00950 and MLEJPJDI_03392) or (MLEJPJDI_02128 and MLEJPJDI_03392)

23. Cytochrome oxidase bd (menaquinol-8: 2 protons) (periplasm)
   2 H+ [cytosol] + Menaquinol 8 [cytosol] + 0.5 O2 [cytosol] -> H2O [cytosol] + 2 H+ [periplasm] + Menaquinone 8 [cytosol]
   Genes: MLEJPJDI_00624 or (MLEJPJDI_03198 and MLEJPJDI_03199)

24. Formate Dehydrogenase (menaquinone-8) (periplasm)
   Formate [periplasm] + 2 H+ [cytosol] + Menaquinone 8 [cytosol] -> CO2 [periplasm] + H+ [periplasm] + Menaquinol 8 [cytosol]
   Genes: MLEJPJDI_02072 or MLEJPJDI_02074 or (MLEJPJDI_02070 and MLEJPJDI_02071) or (MLEJPJDI_02070 and MLEJPJDI_02071 and MLEJPJDI_02072) or (MLEJPJDI_02070 and MLEJPJDI_02071 and MLEJPJDI_02074)

25. Nitrate reductase (Menaquinol-8)
   2 H+ [cytosol] + Menaquinol 8 [cytosol] + Nitrate [cytosol] -> H2O [cytosol] + 2 H+ [extracellular space] + Menaquinone 8 [cytosol] + Nitrite [cytosol]
   Genes: MLEJPJDI_00211

26. Formate Dehydrogenase (menaquinone-8) (periplasm), EC 1.2.2.1
   Formate [periplasm] + 2 H+ [cytosol] + Menaquinone 8 [cytosol] -> CO2 [cytosol] + H+ [periplasm] + Menaquinol 8 [cytosol]
   Genes: MLEJPJDI_02070 and MLEJPJDI_02071 and MLEJPJDI_02072

27. Quinol monooxygenase (menaquinol 8)
   Menaquinol 8 + 2 O2 -> 2 H+ + Menaquinone 8 + 2 Superoxide anion  (cytosol)
   Genes: MLEJPJDI_01364

28. Glycerol-3-phosphate dehydrogenase (menaquinone-8)
   Glycerol 3-phosphate + Menaquinone 8 -> Dihydroxyacetone phosphate + Menaquinol 8  (cytosol)
   Genes: MLEJPJDI_03972

29. Trimethylamine N-oxide reductase (menaquinol 8) (periplasm)
   H+ [periplasm] + Menaquinol 8 [cytosol] + Trimethylamine N-oxide [periplasm] -> H2O [periplasm] + Menaquinone 8 [cytosol] + Trimethylamine [periplasm]
   Genes: MLEJPJDI_02044 and MLEJPJDI_02045

30. L-Lactate dehydrogenase (menaquinone), EC 1.1.2.3
   L-Lactate + Menaquinone 8 -> Menaquinol 8 + Pyruvate  (cytosol)
   Genes: MLEJPJDI_02909 or MLEJPJDI_04223

31. Trithionate Reductase
   Menaquinol 8 [cytosol] + Trithionate [periplasm] -> 4 H+ [cytosol] + Menaquinone 8 [cytosol] + Sulfite [periplasm] + Thiosulfate [periplasm]

32. NADH dehydrogenase (menaquinone-8 & 0 protons)
   H+ + Menaquinone 8 + NADH -> Menaquinol 8 + NAD+  (cytosol)
   Genes: MLEJPJDI_01625 or MLEJPJDI_03467 or MLEJPJDI_03584

33. NADH dehydrogenase (menaquinone-8 & 3 protons) (periplasm), EC 1.6.5.3
   4 H+ [cytosol] + Menaquinone 8 [cytosol] + NADH [cytosol] -> 3 H+ [periplasm] + Menaquinol 8 [cytosol] + NAD+ [cytosol]
   Genes: (MLEJPJDI_00641 and MLEJPJDI_00642 and MLEJPJDI_00643 and MLEJPJDI_00644 and MLEJPJDI_00645 and MLEJPJDI_00646 and MLEJPJDI_00648 and MLEJPJDI_00649 and MLEJPJDI_00650 and MLEJPJDI_00651 and MLEJPJDI_00652) or (MLEJPJDI_00640 and MLEJPJDI_00641 and MLEJPJDI_00642 and MLEJPJDI_00643 and MLEJPJDI_00644 and MLEJPJDI_00645 and MLEJPJDI_00646 and MLEJPJDI_00647 and MLEJPJDI_00648 and MLEJPJDI_00649 and MLEJPJDI_00650 and MLEJPJDI_00651) or (MLEJPJDI_00641 and MLEJPJDI_00642 and MLEJPJDI_00643 and MLEJPJDI_00644 and MLEJPJDI_00645 and MLEJPJDI_00646 and MLEJPJDI_00647 and MLEJPJDI_00648 and MLEJPJDI_00649 and MLEJPJDI_00650 and MLEJPJDI_00651 and MLEJPJDI_00652) or (MLEJPJDI_00640 and MLEJPJDI_00641 and MLEJPJDI_00642 and MLEJPJDI_00643 and MLEJPJDI_00644 and MLEJPJDI_00645 and MLEJPJDI_00646 and MLEJPJDI_00647 and MLEJPJDI_00648 and MLEJPJDI_00649 and MLEJPJDI_00650 and MLEJPJDI_00651 and MLEJPJDI_00652)

34. NADPH Quinone Reductase (Menaquinone-8)
   H+ + Menaquinone 8 + NADPH -> Menaquinol 8 + NADP+  (cytosol)
   Genes: MLEJPJDI_01363

35. Thiosulfate Dehydrogenase ubiquinone 8  periplasm
   2 H+ [periplasm] + Ubiquinol-8 [cytosol] + Thiosulfate [periplasm] -> Hydrogen sulfide [periplasm] + 2 H+ [cytosol] + Ubiquinone-8 [cytosol] + Sulfite [periplasm]

36. Nitrite Reductase (NADH), EC 1.7.1.15, 1.7.1.4
   5 H+ + 3 NADH + Nitrite -> 2 H2O + 3 NAD+ + Ammonium  (cytosol)
   Genes: MLEJPJDI_00212 or MLEJPJDI_01646 or (MLEJPJDI_01646 and MLEJPJDI_01647)

37. Dimethyl sulfoxide reductase (Demethylmenaquinol 8) (periplasm)
   2-Demethylmenaquinol 8 [cytosol] + Dimethyl sulfoxide [periplasm] -> 2-Demethylmenaquinone 8 [cytosol] + Dimethyl sulfide [periplasm] + H2O [periplasm]

38. NADH dehydrogenase (demethylmenaquinone-8 & 3 protons) (periplasm), EC 1.6.5.3
   2-Demethylmenaquinone 8 [cytosol] + 4 H+ [cytosol] + NADH [cytosol] -> 2-Demethylmenaquinol 8 [cytosol] + 3 H+ [periplasm] + NAD+ [cytosol]
   Genes: (MLEJPJDI_00641 and MLEJPJDI_00642 and MLEJPJDI_00643 and MLEJPJDI_00644 and MLEJPJDI_00645 and MLEJPJDI_00646 and MLEJPJDI_00648 and MLEJPJDI_00649 and MLEJPJDI_00650 and MLEJPJDI_00651 and MLEJPJDI_00652) or (MLEJPJDI_00640 and MLEJPJDI_00641 and MLEJPJDI_00642 and MLEJPJDI_00643 and MLEJPJDI_00644 and MLEJPJDI_00645 and MLEJPJDI_00646 and MLEJPJDI_00647 and MLEJPJDI_00648 and MLEJPJDI_00649 and MLEJPJDI_00650 and MLEJPJDI_00651) or (MLEJPJDI_00641 and MLEJPJDI_00642 and MLEJPJDI_00643 and MLEJPJDI_00644 and MLEJPJDI_00645 and MLEJPJDI_00646 and MLEJPJDI_00647 and MLEJPJDI_00648 and MLEJPJDI_00649 and MLEJPJDI_00650 and MLEJPJDI_00651 and MLEJPJDI_00652) or (MLEJPJDI_00640 and MLEJPJDI_00641 and MLEJPJDI_00642 and MLEJPJDI_00643 and MLEJPJDI_00644 and MLEJPJDI_00645 and MLEJPJDI_00646 and MLEJPJDI_00647 and MLEJPJDI_00648 and MLEJPJDI_00649 and MLEJPJDI_00650 and MLEJPJDI_00651 and MLEJPJDI_00652)

39. Tetrathionate Dehydrogenase Demethylmenaquinol 8 periplasm
   2-Demethylmenaquinol 8 [cytosol] + Tetrathionate [periplasm] -> 2-Demethylmenaquinone 8 [cytosol] + 2 H+ [periplasm] + 2 Thiosulfate [periplasm]

40. NADH dehydrogenase (demethylmenaquinone-8 & 0 protons)
   2-Demethylmenaquinone 8 + H+ + NADH -> 2-Demethylmenaquinol 8 + NAD+  (cytosol)
   Genes: MLEJPJDI_01625 or MLEJPJDI_03467 or MLEJPJDI_03584

41. Trimethylamine N-oxide reductase (demethylmenaquinol 8) (periplasm)
   2-Demethylmenaquinol 8 [cytosol] + H+ [periplasm] + Trimethylamine N-oxide [periplasm] -> 2-Demethylmenaquinone 8 [cytosol] + H2O [periplasm] + Trimethylamine [periplasm]
   Genes: MLEJPJDI_02044 and MLEJPJDI_02045

42. NADPH Quinone Reductase (2-Demethylmenaquinone-8)
   2-Demethylmenaquinone 8 + H+ + NADPH -> 2-Demethylmenaquinol 8 + NADP+  (cytosol)
   Genes: MLEJPJDI_01363